One subsystem of MGYG000317366.gff (ParkinsonLab/ChickenGIT_modeling), a genome-scale metabolic model of an organism or community that the file does not name: 45 reactions and 5 genes.

- H+ + NADH + (2E)-Dodecenoyl-[acp] → NAD + Dodecanoyl-ACP in the cytosol. Dodecanoyl-[acyl-carrier protein]:malonyl-CoA C-acyltransferase(decarboxylating, oxoacyl- and enoyl-reducing) (EC 2.3.1.85, 2.3.1.86), encoded by MGYG000317366_28_10583_11518 or MGYG000317366_28_11744_12394 or MGYG000317366_28_18469_19221.
- H+ + Dodecanoyl-ACP + Malonyl-acyl-carrierprotein- → CO2 + 3-oxotetradecanoyl-acp + ACP in the cytosol. dodecanoyl-[acyl-carrier-protein]:malonyl-[acyl-carrier-protein] C-acyltransferase (decarboxylating) (EC 2.3.1.179, 2.3.1.41), encoded by MGYG000317366_28_10583_11518 or MGYG000317366_28_11744_12394 or MGYG000317366_28_12685_13908 or MGYG000317366_28_9512_10429.
- (R)-3-Hydroxybutanoyl-[acyl-carrier protein] → H2O + But-2-enoyl-[acyl-carrier protein] in the cytosol. (3R)-3-Hydroxybutanoyl-[acyl-carrier-protein] hydro-lyase (EC 4.2.1.59, 4.2.1.58, 4.2.1.60, 4.2.1.61), no gene assigned.
- H+ + NADH + But-2-enoyl-[acyl-carrier protein] → NAD + Butyryl-ACP in the cytosol. Butyryl-[acyl-carrier protein]:malonyl-CoA C-acyltransferase(decarboxylating, oxoacyl- and enoyl-reducing) (EC 2.3.1.85, 2.3.1.86), encoded by MGYG000317366_28_10583_11518 or MGYG000317366_28_11744_12394 or MGYG000317366_28_18469_19221.
- H+ + Butyryl-ACP + Malonyl-acyl-carrierprotein- → CO2 + 3-Oxohexanoyl-[acp] + ACP in the cytosol. butyryl-[acyl-carrier protein]:malonyl-[acyl-carrier-protein] C-acyltransferase (decarboxylating) (EC 2.3.1.179, 2.3.1.41), encoded by MGYG000317366_28_10583_11518 or MGYG000317366_28_11744_12394 or MGYG000317366_28_12685_13908 or MGYG000317366_28_9512_10429.
- (R)-3-Hydroxyacyl-[acyl-carrier protein] ⇌ H2O + But-2-enoyl-[acyl-carrier protein] in the cytosol. 3-hydroxyacyl-[acyl-carrier-protein] dehydratase (n-C4:0) (EC 4.2.1.59, 4.2.1.58, 4.2.1.60, 4.2.1.61), no gene assigned.
- D-3-Hydroxyhexanoyl-[acp] ⇌ H2O + (2E)-Hexenoyl-[acp] in the cytosol. (3R)-3-Hydroxybutanoyl-[acyl-carrier-protein] hydro-lyase (EC 2.3.1.85, 2.3.1.86), encoded by MGYG000317366_28_10583_11518 or MGYG000317366_28_11744_12394.
- H+ + NADH + (2E)-Hexenoyl-[acp] → NAD + Hexanoyl-ACP in the cytosol. Hexanoyl-[acyl-carrier protein]:malonyl-CoA C-acyltransferase(decarboxylating, oxoacyl- and enoyl-reducing) (EC 2.3.1.85, 2.3.1.86), encoded by MGYG000317366_28_10583_11518 or MGYG000317366_28_11744_12394 or MGYG000317366_28_18469_19221.
- H+ + Hexanoyl-ACP + Malonyl-acyl-carrierprotein- → CO2 + 3-oxooctanoyl-acp + ACP in the cytosol. hexanoyl-[acyl-carrier protein]:malonyl-[acyl-carrier-protein] C-acyltransferase (decarboxylating) (EC 2.3.1.179, 2.3.1.41), encoded by MGYG000317366_28_10583_11518 or MGYG000317366_28_11744_12394 or MGYG000317366_28_12685_13908 or MGYG000317366_28_9512_10429.
- R-3-hydroxypalmitoyl-acyl-carrierprotein- ⇌ H2O + (2E)-Hexadecenoyl-[acp] in the cytosol. (3R)-3-Hydroxypalmitoyl-[acyl-carrier-protein] hydro-lyase (EC 2.3.1.85, 2.3.1.86), encoded by MGYG000317366_28_10583_11518 or MGYG000317366_28_11744_12394.
- H+ + NADH + (2E)-Hexadecenoyl-[acp] → NAD + hexadecanoyl-acp in the cytosol. Hexadecanoyl-[acyl-carrier protein]:malonyl-CoA C-acyltransferase(decarboxylating, oxoacyl- and enoyl-reducing) (EC 2.3.1.85, 2.3.1.86), encoded by MGYG000317366_28_10583_11518 or MGYG000317366_28_11744_12394 or MGYG000317366_28_18469_19221.
- H+ + NADH + (2E)-Hexadecenoyl-[acp] → NAD + Palmitoyl-ACP in the cytosol. trans hexadecenoyl-[acp] reductase (EC 1.3.1.9), encoded by MGYG000317366_28_18469_19221.
- H+ + Malonyl-acyl-carrierprotein- + Palmitoyl-ACP → CO2 + ACP + 3-Oxooctadecanoyl-[acyl-carrier protein] in the cytosol. 3-oxoacyl-[acyl-carrier-protein] synthase (n-C18:0) (EC 2.3.1.179, 2.3.1.41), encoded by MGYG000317366_28_12685_13908.
- (R)-3-Hydroxydecanoyl-[acyl-carrier protein] ⇌ H2O + (2E)-Decenoyl-[acp] in the cytosol. (3R)-3-Hydroxybutanoyl-[acyl-carrier-protein] hydro-lyase (EC 2.3.1.85, 2.3.1.86), encoded by MGYG000317366_28_10583_11518 or MGYG000317366_28_11744_12394.
- H+ + NADH + (2E)-Decenoyl-[acp] → NAD + Decanoyl-ACP in the cytosol. Decanoyl-[acyl-carrier protein]:malonyl-CoA C-acyltransferase(decarboxylating, oxoacyl- and enoyl-reducing) (EC 2.3.1.85, 2.3.1.86), encoded by MGYG000317366_28_10583_11518 or MGYG000317366_28_11744_12394 or MGYG000317366_28_18469_19221.
- H+ + Decanoyl-ACP + Malonyl-acyl-carrierprotein- → CO2 + 3-oxododecanoyl-acp + ACP in the cytosol. Decanoyl-[acyl-carrier protein]:malonyl-[acyl-carrier-protein] C-acyltransferase (decarboxylating) (EC 2.3.1.179, 2.3.1.41), encoded by MGYG000317366_28_10583_11518 or MGYG000317366_28_11744_12394 or MGYG000317366_28_12685_13908 or MGYG000317366_28_9512_10429.
- (R)-3-Hydroxyoctanoyl-[acyl-carrier protein] → H2O + (2E)-Octenoyl-[acp] in the cytosol. (3R)-3-Hydroxybutanoyl-[acyl-carrier-protein] hydro-lyase (EC 2.3.1.85, 2.3.1.86), encoded by MGYG000317366_28_10583_11518 or MGYG000317366_28_11744_12394.
- H+ + NADH + (2E)-Octenoyl-[acp] → NAD + Octanoyl-ACP in the cytosol. Octanoyl-[acyl-carrier protein]:malonyl-CoA C-acyltransferase(decarboxylating, oxoacyl- and enoyl-reducing) (EC 2.3.1.85, 2.3.1.86), encoded by MGYG000317366_28_10583_11518 or MGYG000317366_28_11744_12394 or MGYG000317366_28_18469_19221.
- H+ + Octanoyl-ACP + Malonyl-acyl-carrierprotein- → CO2 + 3-oxodecanoyl-acp + ACP in the cytosol. Octanoyl-[acyl-carrier protein]:malonyl-[acyl-carrier-protein] C-acyltransferase (decarboxylating) (EC 2.3.1.179, 2.3.1.41), encoded by MGYG000317366_28_10583_11518 or MGYG000317366_28_11744_12394 or MGYG000317366_28_12685_13908 or MGYG000317366_28_9512_10429.
- HMA ⇌ H2O + (2E)-Tetradecenoyl-[acp] in the cytosol. (3R)-3-Hydroxypalmitoyl-[acyl-carrier-protein] hydro-lyase (EC 2.3.1.85, 2.3.1.86), encoded by MGYG000317366_28_10583_11518 or MGYG000317366_28_11744_12394.
- H+ + NADH + (2E)-Tetradecenoyl-[acp] → NAD + Myristoyl-ACP in the cytosol. Tetradecanoyl-[acyl-carrier protein]:malonyl-CoA C-acyltransferase(decarboxylating, oxoacyl- and enoyl-reducing) (EC 2.3.1.85, 2.3.1.86), encoded by MGYG000317366_28_10583_11518 or MGYG000317366_28_11744_12394 or MGYG000317366_28_18469_19221.
- H+ + Myristoyl-ACP + Malonyl-acyl-carrierprotein- → CO2 + 3-oxohexadecanoyl-acp + ACP in the cytosol. Tetradecanoyl-[acyl-carrier protein]:malonyl-[acyl-carrier-protein] C-acyltransferase (decarboxylating) (EC 2.3.1.179, 2.3.1.41), encoded by MGYG000317366_28_10583_11518 or MGYG000317366_28_11744_12394 or MGYG000317366_28_12685_13908 or MGYG000317366_28_9512_10429.
- H+ + NADH + trans-2,3-Dehydroacyl-[acyl-carrier protein] → NAD + Acyl-[acyl-carrier protein] in the cytosol. acyl-[acyl-carrier-protein]:NAD+ oxidoreductase (EC 1.3.1.9), encoded by MGYG000317366_28_18469_19221.
- R-3-hydroxypalmitoyl-acyl-carrierprotein- ⇌ H2O + 2-Hexadecenoyl-[acyl-carrier protein] in the cytosol. (3R)-3-Hydroxypalmitoyl-[acyl-carrier protein] hydro-lyase (EC 4.2.1.59, 4.2.1.58, 4.2.1.60, 4.2.1.61), no gene assigned.
- H+ + NADH + (2E)-Octadecenoyl-[acp] → NAD + Stearoyl-[acyl-carrier protein] in the cytosol. rxn07579 (EC 1.3.1.9), encoded by MGYG000317366_28_18469_19221.
- (R)-3-hydroxy-cis-dodec-5-enoyl-[acyl-carrier protein] → H2O + trans-3-cis-5-dodecenoyl-[acyl-carrier protein] in the cytosol. 3-hydroxyacyl-[acyl-carrier-protein] dehydratase (n-C12:1) (EC 4.2.1.59, 4.2.1.58, 4.2.1.60, 4.2.1.61), no gene assigned.
- H+ + NADH + trans-3-cis-5-dodecenoyl-[acyl-carrier protein] ⇌ NAD + cis-dodec-5-enoyl-[acyl-carrier protein] in the cytosol. enoyl-[acyl-carrier-protein] reductase (NADH) (n-C12:1) (EC 1.3.1.9), encoded by MGYG000317366_28_18469_19221.
- H+ + Malonyl-acyl-carrierprotein- + cis-dodec-5-enoyl-[acyl-carrier protein] → CO2 + ACP + 3-oxo-cis-myristol-7-eoyl-[acyl-carrier protein] in the cytosol. 3-oxoacyl-[acyl-carrier-protein] synthase (n-C14:1) (EC 2.3.1.179, 2.3.1.41), encoded by MGYG000317366_28_12685_13908.
- (R)-3-hydroxy-cis-myristol-7-eoyl-[acyl-carrier protein] → H2O + trans-3-cis-7-myristoleoyl-[acyl-carrier protein] in the cytosol. 3-hydroxyacyl-[acyl-carrier-protein] dehydratase (n-C14:1) (EC 4.2.1.59, 4.2.1.58, 4.2.1.60, 4.2.1.61), no gene assigned.
- H+ + NADH + trans-3-cis-7-myristoleoyl-[acyl-carrier protein] ⇌ NAD + Tetradecenoyl-ACP in the cytosol. enoyl-[acyl-carrier-protein] reductase (NADH) (n-C14:1) (EC 1.3.1.9), encoded by MGYG000317366_28_18469_19221.
- H+ + Malonyl-acyl-carrierprotein- + Tetradecenoyl-ACP → CO2 + ACP + 3-oxo-cis-palm-9-eoyl-[acyl-carrier protein] in the cytosol. 3-oxoacyl-[acyl-carrier-protein] synthase (n-C16:1) (EC 2.3.1.179, 2.3.1.41), encoded by MGYG000317366_28_12685_13908.
- (R)-3-hydroxy-cis-palm-9-eoyl-[acyl-carrier protein] → H2O + trans-3-cis-9-palmitoleoyl-[acyl-carrier protein] in the cytosol. 3-hydroxyacyl-[acyl-carrier-protein] dehydratase (n-C16:1) (EC 4.2.1.59, 4.2.1.58, 4.2.1.60, 4.2.1.61), no gene assigned.
- H+ + NADH + trans-3-cis-9-palmitoleoyl-[acyl-carrier protein] ⇌ NAD + Hexadecenoyl-ACP in the cytosol. enoyl-[acyl-carrier-protein] reductase (NADH) (n-C16:1) (EC 1.3.1.9), encoded by MGYG000317366_28_18469_19221.
- H+ + Malonyl-acyl-carrierprotein- + Hexadecenoyl-ACP → CO2 + ACP + 3-oxo-cis-vacc-11-enoyl-[acyl-carrier protein] in the cytosol. 3-oxoacyl-[acyl-carrier-protein] synthase (n-C18:1) (EC 2.3.1.179, 2.3.1.41), encoded by MGYG000317366_28_12685_13908.
- R-3-Hydroxyoctadecanoyl-acyl-carrierprotein- → H2O + trans-octadec-2-enoyl-[acyl-carrier protein] in the cytosol. 3-hydroxyacyl-[acyl-carrier-protein] dehydratase (n-C18:0) (EC 4.2.1.59, 4.2.1.58, 4.2.1.60, 4.2.1.61), no gene assigned.
- (R)-3-hydroxy-cis-vacc-11-enoyl-[acyl-carrier protein] → H2O + trans-3-cis-11-vacceoyl-[acyl-carrier protein] in the cytosol. 3-hydroxyacyl-[acyl-carrier-protein] dehydratase (n-C18:1) (EC 4.2.1.59, 4.2.1.58, 4.2.1.60, 4.2.1.61), no gene assigned.
- H+ + NADH + trans-3-cis-11-vacceoyl-[acyl-carrier protein] ⇌ NAD + Octadecenoyl-ACP in the cytosol. enoyl-[acyl-carrier-protein] reductase (NADH) (n-C18:1) (EC 1.3.1.9), encoded by MGYG000317366_28_18469_19221.
- H+ + Malonyl-acyl-carrierprotein- + cis-dec-3-enoyl-[acyl-carrier protein] → CO2 + ACP + 3-oxo-cis-dodec-5-enoyl-[acyl-carrier protein] in the cytosol. 3-oxoacyl-[acyl-carrier-protein] synthase (n-C12:1) (EC 2.3.1.179, 2.3.1.41), encoded by MGYG000317366_28_12685_13908.
- 12 H+ + 8 NADPH + 4 Malonyl-acyl-carrierprotein- + Iso-C6:0 ACP → 4 H2O + 8 NADP + 4 CO2 + 4 ACP + Iso-C14:0 ACP in the cytosol. b-ketoacyl synthetase (Iso-C14:0) (EC 2.3.1.179, 2.3.1.41), encoded by MGYG000317366_28_12685_13908.
- 12 H+ + 8 NADPH + 4 Malonyl-acyl-carrierprotein- + Iso-C7:0 ACP → 4 H2O + 8 NADP + 4 CO2 + 4 ACP + iso-C15:0 ACP in the cytosol. b-ketoacyl synthetase (Iso-C15:0) (EC 2.3.1.179, 2.3.1.41), encoded by MGYG000317366_28_12685_13908.
- 15 H+ + 10 NADPH + 5 Malonyl-acyl-carrierprotein- + Fatty Acid (n-C5:0 ACP) → 5 H2O + 10 NADP + 5 CO2 + 5 ACP + pentadecanoyl-ACP (n-C15:0ACP) in the cytosol. b-ketoacyl synthetase (C15:0) (EC 2.3.1.179, 2.3.1.41), encoded by MGYG000317366_28_12685_13908.
- 15 H+ + 10 NADPH + 5 Malonyl-acyl-carrierprotein- + Iso-C6:0 ACP → 5 H2O + 10 NADP + 5 CO2 + 5 ACP + Iso-C16:0 ACP in the cytosol. b-ketoacyl synthetase (Iso-C16:0) (EC 2.3.1.179, 2.3.1.41), encoded by MGYG000317366_28_12685_13908.
- 18 H+ + 12 NADPH + 6 Malonyl-acyl-carrierprotein- + Fatty Acid (n-C5:0 ACP) → 6 H2O + 12 NADP + 6 CO2 + 6 ACP + heptadecanoyl-ACP (n-C17:0ACP) in the cytosol. b-ketoacyl synthetase (C17:0) (EC 2.3.1.179, 2.3.1.41), encoded by MGYG000317366_28_12685_13908.
- H+ + Malonyl-acyl-carrierprotein- → CO2 + Acetyl-ACP in the cytosol. MALONYL-ACPDECARBOX-RXN (EC 2.3.1.179, 2.3.1.41), encoded by MGYG000317366_28_12685_13908.
- H+ + Malonyl-acyl-carrierprotein- + Acetyl-ACP → CO2 + Acetoacetyl-ACP + ACP in the cytosol. Acyl-[acyl-carrier-protein]:malonyl-[acyl-carrier-protein] C-acyltransferase (decarboxylating) (EC 2.3.1.179, 2.3.1.41), encoded by MGYG000317366_28_10583_11518 or MGYG000317366_28_11744_12394 or MGYG000317366_28_12685_13908 or MGYG000317366_28_9512_10429.

Subsystem: oleate biosynthesis IV (anaerobic)